Organism: Bos taurus
Category: Metabolite Pathway / Metabolic
Propagated by homology from SMP0015171

Reactions:
1. L-Serine + PC(16:0/24:1(15Z)) => Choline + PS(16:0/24:1(15Z)); catalyst: Phosphatidylserine synthase 1 (PTDSS1); EC 2.7.8.-
2. Transport: PS(16:0/24:1(15Z)) [Endoplasmic Reticulum Membrane] => PS(16:0/24:1(15Z)) [Mitochondrial Inner Membrane]
3. PS(16:0/24:1(15Z)) => PE(16:0/24:1(15Z)) + Carbon dioxide; catalyst: Phosphatidylserine decarboxylase proenzyme, mitochondrial (PISD)
4. Transport: PE(16:0/24:1(15Z)) [Endoplasmic Reticulum Membrane] => PE(16:0/24:1(15Z)) [Mitochondrial Inner Membrane]
5. Ethanolamine + Adenosine triphosphate => Adenosine diphosphate + Hydrogen Ion + O-Phosphoethanolamine; catalyst: Choline kinase alpha (CHKA); EC 2.7.1.82
6. Cytidine triphosphate + O-Phosphoethanolamine => CDP-Ethanolamine + Pyrophosphate; catalyst: Ethanolamine-phosphate cytidylyltransferase (PCYT2); EC 2.7.7.14
7. CDP-Ethanolamine + DG(16:0/24:1(15Z)/0:0) => Cytidine monophosphate + PE(16:0/24:1(15Z)); catalyst: Ethanolaminephosphotransferase 1 (SELENOI)

Linked pathways:
Phosphatidylcholine Biosynthesis via PC(16:0/24:1(15Z))

Proteins:
Phosphatidylserine decarboxylase proenzyme, mitochondrial (PISD, Q58DH2); Ethanolamine-phosphate cytidylyltransferase (PCYT2, Q5EA75); Choline kinase alpha (CHKA, F1MI39); Phosphatidylserine synthase 1 (PTDSS1, Q2KHY9); Ethanolaminephosphotransferase 1 (SELENOI, Q17QM4)

Metabolites:
Adenosine diphosphate; Adenosine triphosphate; CDP-Ethanolamine; Carbon dioxide; Choline; Cytidine monophosphate; Cytidine triphosphate; DG(16:0/24:1(15Z)/0:0); Ethanolamine; Hydrogen Ion; L-Serine; O-Phosphoethanolamine; PC(16:0/24:1(15Z)); PE(16:0/24:1(15Z)); PS(16:0/24:1(15Z)); Pyrophosphate

Description:
Phosphatidylethanolamines (PE) are a class of phospholipids that incorporate a phosphoric acid headgroup into a diacylglycerol backbone. They are the second most abundant phospholipid in eukaryotic cell membranes, and contrary to phosphatidylcholine, it is concentrated with phosphatidylserine in the cell membrane's inner leaflet. In the visualization, all enzymes that are dark green in colour are membrane-localized. The first pathway synthesizes phosphatidylethanolamine from ethanolamine via the Kennedy pathway. First, the cytosol-localized enzyme choline/ethanolamine kinase catalyzes the conversion of choline into phosphocholine. Second, choline-phosphate cytidylyltransferase, localized to the endoplasmic reticulum membrane, catalyzes the conversion of phosphocholine to CDP-choline. Last, choline/ethanolaminephosphotransferase catalyzes phosphatidylcholine biosynthesis from CDP-choline. It requires either magnesium or manganese ions as cofactors. Phosphatidylethanolamine is also synthesized from phosphatidylserine at the mitochondrial inner membrane by phosphatidylserine decarboxylase. Phosphatidylserine, itself, is synthesized using a base-exchange reaction with phosphatidylcholine. This reaction is catalyzed by phosphatidylserine synthase which is located in the endoplasmic reticulum membrane.

References:
PMID 19393038, PMID 16305752, PMID 6859873

Pathway: Phosphatidylethanolamine Biosynthesis PE(16:0/24:1(15Z)) (SMP0082342, PW083360)